Sphingolipid metabolism in Lactobacillus johnsonii 16
Subsystem of Lactobacillus johnsonii 16 (Tjmoutinho/Lactobacillus), a genome-scale metabolic model of Lactobacillus johnsonii 16. It holds 4 reactions and 4 genes.
The model file names no subsystems; reactions are grouped by the subsystem or pathway that their identifiers have in BiGG, VMH, KEGG or MetaCyc, so a group may be only a fragment of its pathway.

1. beta-D-Galactosyl-1,4-beta-D-glucosylceramide galactohydrolase (rxn11567_c), EC 3.2.1.23
   H2O + LacCer ⇌ Galactose + Glucocerebroside  (cytosol)
   Genes: 1033983_._3_._peg_._1304 or 1033983_._3_._peg_._243

2. beta-D-Galactosyl-1,4-beta-D-glucosylceramide galactohydrolase (rxn02409_c), EC 3.2.1.23
   H2O + LacCer ⇌ beta D-Galactose + Glucocerebroside  (cytosol)
   Genes: 1033983_._3_._peg_._1304 or 1033983_._3_._peg_._243

3. Sphingomyelin cholinephosphohydrolase (rxn01844_c), EC 3.1.4.12
   H2O + Sphingomyelin ⇌ H+ + Ceramide + Phosphocholine  (cytosol)
   Genes: 1033983_._3_._peg_._929

4. Acylneuraminyl hydrolase (rxn02821_c), EC 3.2.1.18
   Neu5Ac + Cerebroside ⇌ H2O + GM4  (cytosol)
   Genes: 1033983_._3_._peg_._1799